One subsystem of EMBL GEMs Bacillus pseudofirmus OF4, a genome-scale metabolic model of Bacillus pseudofirmus OF4: 28 reactions and 25 genes.
The model file names no subsystems; reactions are grouped by the subsystem or pathway that their identifiers have in BiGG, VMH, KEGG or MetaCyc, so a group may be only a fragment of its pathway.

1. Acetylornithine deacetylase, EC 3.5.1.14, 3.5.1.16
   N2-Acetyl-L-ornithine + H2O → Acetate + L Ornithine  (cytosol)
   Genes: WP_012958046.1

2. N6 acetyl LL 2 6 diaminoheptanedioate amidohydrolase
   H2O + N6 Acetyl LL 2 6 diaminopimelate ⇌ LL-2,6-Diaminoheptanedioate + Acetate  (cytosol)
   Genes: WP_012959578.1

3. Ornithine carbamoyltransferase, EC 2.1.3.3
   Carbamoyl phosphate + L Ornithine ⇌ L-Citrulline + H+ + Phosphate  (cytosol)
   Genes: WP_012959776.1

4. Ornithine transaminase, EC 2.6.1.13
   2-Oxoglutarate + L Ornithine → L-Glutamate + L-Glutamate 5-semialdehyde  (cytosol)
   Genes: WP_012959864.1

5. Acetyl L L diaminopimelate aminotransferase
   L-Glutamate + N Acetyl L 2 amino 6 oxopimelate → 2-Oxoglutarate + N6 Acetyl LL 2 6 diaminopimelate  (cytosol)

6. Histidinol phosphate transaminase, EC 2.6.1.9
   L-Glutamate + 3-(Imidazol-4-yl)-2-oxopropyl phosphate → 2-Oxoglutarate + H+ + L-Histidinol phosphate  (cytosol)
   Genes: WP_012958508.1 or WP_012960409.1

7. Ornithine transacetylase, EC 2.3.1.35
   N2-Acetyl-L-ornithine + L-Glutamate ⇌ N-Acetyl-L-glutamate + L Ornithine  (cytosol)
   Genes: WP_012959781.1

8. Tetrahydrodipicolinate acetyltransferase, EC 2.3.1.-, 2.3.1.89
   Acetyl-CoA + H2O + 2,3,4,5-Tetrahydrodipicolinate → CoA + N Acetyl L 2 amino 6 oxopimelate  (cytosol)
   Genes: WP_012959579.1

9. Arginase, EC 3.5.3.1
   L-Arginine + H2O → Urea + L Ornithine  (cytosol)
   Genes: WP_012959863.1

10. Dihydroxy acid dehydratase  2 3 dihydroxy 3 methylpentanoate
   (R)-2,3-Dihydroxy-3-methylpentanoate → H2O + R 2 Oxo 3 methylpentanoate  (cytosol)
   Genes: WP_012959951.1

11. Isoleucine dehydrogenase, EC 1.4.1.20, 1.4.1.9
   H2O + L-Isoleucine + NAD+ ⇌ H+ + NADH + Ammonium + R 2 Oxo 3 methylpentanoate  (cytosol)
   Genes: WP_012959634.1

12. 2 3 diketo 5 methylthiopentyl 1 phosphate enolase, EC 3.1.3.77, 5.3.2.5
   2,3-diketo-5-methylthio-1-phosphopentane ⇌ H+ + 2 hydroxy 3 keto 5 methylthiopentenyl 1 phosphate  (cytosol)
   Genes: WP_012958346.1

13. 2 hydroxy 3 keto 5 methylthiopentenyl 1 phosphate phophatase
   H2O + 2 hydroxy 3 keto 5 methylthiopentenyl 1 phosphate → H+ + Phosphate + 1 2 dihydroxy 3 keto 5 methylthiopentene  (cytosol)
   Genes: WP_012958347.1

14. Gamma glutamyltransferase, EC 3.4.19, 3.4.19.13
   Reduced glutathione + H2O ⇌ Cys-Gly + L-Glutamate  (extracellular space)
   Genes: WP_012960659.1

15. 3 hydroxyisobutyrate dehydrogenase
   NAD+ + 3-Hydroxy-2-methylpropanoate → H+ + NADH + 2R 2 Methyl 3 oxopropanoate  (cytosol)

16. Imidazole glycerol 3 phosphate synthase, EC 2.4.2.-, 4.1.3.-, 4.3.2.
   L-Glutamine + 5-[(5-phospho-1-deoxyribulos-1-ylamino)methylideneamino]-1-(5-phosphoribosyl)imidazole-4-carboxamide → 5-Amino-1-(5-Phospho-D-ribosyl)imidazole-4-carboxamide + D-erythro-1-(Imidazol-4-yl)glycerol 3-phosphate + L-Glutamate + 2 H+  (cytosol)
   Genes: WP_012960407.1

17. Imidazoleglycerol phosphate dehydratase, EC 4.2.1.19
   D-erythro-1-(Imidazol-4-yl)glycerol 3-phosphate + H+ → H2O + 3-(Imidazol-4-yl)-2-oxopropyl phosphate  (cytosol)
   Genes: WP_012960410.1

18. Imidazolonepropionase, EC 3.5.2, 3.5.2.7
   H2O + 4-Imidazolone-5-propanoate → N-Formimidoyl-L-glutamate  (cytosol)
   Genes: WP_012958729.1

19. Formimidoylglutamase, EC 3.5.3.8
   H2O + N-Formimidoyl-L-glutamate → L-Glutamate + Formamide  (cytosol)
   Genes: WP_012958728.1

20. Methylmalonate semialdehyde dehydrogenase  acylating
   CoA + NAD+ + S Methylmalonate semialdehyde → CO2 + NADH + Propanoyl-CoA  (cytosol)
   Genes: WP_012957232.1

21. Phosphoribosyl AMP cyclohydrolase, EC 3.5.4.19
   H+ + H2O + 1-(5-Phosphoribosyl)-AMP → 1-(5-Phosphoribosyl)-5-[(5-phosphoribosylamino)methylideneamino]imidazole-4-carboxamide  (cytosol)
   Genes: WP_012960406.1

22. O succinylhomoserine lyase  methanethiol, EC 4.2.99.9
   O-Succinyl-L-homoserine + Methanethiol → H+ + L-Methionine + Succinate  (cytosol)
   Genes: WP_012958470.1

23. L methionine R oxide  H2O2
   Hydrogen peroxide + L-Methionine → H2O + L methionine R oxide  (cytosol)
   Genes: WP_012958237.1

24. L methionine R oxide reductase  trdrd
   Reduced thioredoxin + L methionine R oxide → H2O + L-Methionine + Oxidized thioredoxin  (cytosol)
   Genes: WP_012958237.1

25. L methionine S oxide reductase  H2O2
   Hydrogen peroxide + L-Methionine → H2O + L Methionine S oxide  (cytosol)
   Genes: WP_012958238.1

26. L methionine S oxide reductase  trdrd, EC 1.8.4.13, 1.8.4.14
   Reduced thioredoxin + L Methionine S oxide → H2O + L-Methionine + Oxidized thioredoxin  (cytosol)
   Genes: WP_012958238.1

27. Tryptophanase  L cysteine, EC 4.4.1.1, 4.4.1.28, 4.4.1.8
   L-Cysteine + H2O → H+ + Hydrogen sulfide + Ammonium + Pyruvate  (cytosol)
   Genes: WP_012957269.1

28. 2 keto 4 methylthiobutyrate transamination
   L-Aspartate + 2-keto-4-methylthiobutyrate → L-Methionine + Oxaloacetate  (cytosol)
   Genes: WP_012957638.1

Genes: WP_012958046.1, WP_012959578.1, WP_012959579.1, WP_012959863.1, WP_012959951.1, WP_012958346.1, WP_012958728.1, WP_012960659.1, WP_012958347.1, WP_012958508.1, WP_012960409.1, WP_012960407.1, WP_012960410.1, WP_012959634.1, WP_012958729.1, WP_012958237.1, WP_012958238.1, WP_012957232.1, WP_012959776.1, WP_012959864.1, WP_012959781.1, WP_012960406.1, WP_012958470.1, WP_012957269.1, WP_012957638.1

Subsystem: Amino acids and related molecules